AGORA2 Acinetobacter baumannii AYE: Folate metabolism
Organism: Acinetobacter baumannii AYE
25 reactions and 26 genes.

1. 4-amino-4-deoxychorismate synthase (ADCS), EC 2.6.1.85
   chorismate + L-glutamine => 4-amino-4-deoxychorismate + L-glutamate  (cytosol)
   Genes: 509173.8.1159_21.peg or 509173.8.3011_22.peg

2. 4-aminobenzoate synthase (ADCL), EC 4.1.3.38
   4-amino-4-deoxychorismate => 4-Aminobenzoate + H+ + Pyruvate  (cytosol)
   Genes: 509173.8.980.peg

3. dihydropteroate synthase (DHPS), EC 2.5.1.15
   2-Amino-4-hydroxy-6-hydroxymethyl-7,8-dihydropteridine + 4-Aminobenzoate => Dihydropteroate + H2O  (cytosol)
   Genes: ABAYE_RS04565

4. dihydrofolate synthase (DHFS), EC 6.3.2.12
   ATP + Dihydropteroate + L-glutamate => ADP + 7,8-Dihydrofolate + H+ + phosphate  (cytosol)
   Genes: 509173.8.687_11_19.peg

5. dihydrofolate reductase (DHFOR2), EC 1.5.1.3
   7,8-Dihydrofolate + NADP+ <=> Folate + NADPH  (cytosol)
   Genes: ABAYE_RS18090 or ABAYE_RS16490 or ABAYE_RS19460

6. Dihydrofolate Reductase (DHFR), EC 1.5.1.3
   7,8-Dihydrofolate + H+ + NADPH <=> NADP+ + 5,6,7,8-Tetrahydrofolate  (cytosol)
   Genes: 509173.8.3183_12.peg or 509173.8.3449_12.peg

7. TetrahydrofolateL-glutamate gamma-ligase (ADP-forming) (FPGS_tm), EC 6.3.2.17
   ATP + L-glutamate + 5,6,7,8-Tetrahydrofolate => ADP + H+ + phosphate + Tetrahydrofolyl-[Glu](2)  (cytosol)
   Genes: 509173.8.687_11_19.peg

8. Glutamate formiminotransferase (EC 2.1.2.5) @ Glutamate formyltransferase (GLUFORT)
   5-Formiminotetrahydrofolate + L-glutamate <=> N-Formimidoyl-L-glutamate + H+ + 5,6,7,8-Tetrahydrofolate  (cytosol)

9. dihydropteroate synthase (FOLD3), EC 2.5.1.15
   2-Amino-4-hydroxy-6-hydroxymethyl-7,8-dihydropteridine diphosphate + 4-Aminobenzoate => Dihydropteroate + Diphosphate  (cytosol)
   Genes: 509173.8.3447.peg or 509173.8.3474.peg or 509173.8.869.peg

10. Folylpolyglutamate Synthetase (10Fthf) (FPGS7), EC 6.3.2.17
   10-Formyltetrahydrofolate + ATP + 4 L-glutamate => 10-formyltetrahydrofolate-[Glu](5) + ADP + 3 H2O + H+ + phosphate  (cytosol)
   Genes: ABAYE_RS03620 and ABAYE_RS03620

11. alkaline phosphatase (Dihydroneopterin) (AKP1), EC 3.1.3.1
   7,8-dihydroneopterin 3-triphosphate(4-) + 3 H2O => Dihydroneopterin + 2 H+ + 3 phosphate  (cytosol)
   Genes: ABAYE_RS16455 or ABAYE_RS00540

12. dihydroneopterin aldolase (DHNPA), EC 4.1.2.25
   Dihydroneopterin => 2-Amino-4-hydroxy-6-hydroxymethyl-7,8-dihydropteridine + glycolaldehyde  (cytosol)
   Genes: 509173.8.1427_7.peg

13. 2-amino-4-hydroxy-6-hydroxymethyldihydropteridine diphosphokinase (HPPK), EC 2.7.6.3
   2-Amino-4-hydroxy-6-hydroxymethyl-7,8-dihydropteridine + ATP => 2-Amino-4-hydroxy-6-hydroxymethyl-7,8-dihydropteridine diphosphate + AMP + H+  (cytosol)
   Genes: 509173.8.1428.peg or 509173.8.3057.peg

14. Meso-diaminopimelate D-dehydrogenase (DAPMDH), EC 1.4.1.16
   meso-2,6-Diaminoheptanedioate + H2O + NADP+ <=> H+ + L-2-Amino-6-oxopimelate + NADPH + Ammonium  (cytosol)
   Genes: 509173.8.912.peg

15. Dihydroneopterin triphosphate pyrophosphatase (DNTPPA), EC 3.6.1.-
   7,8-dihydroneopterin 3-triphosphate(4-) + H2O => Dihydroneopterin monophosphate + H+ + Diphosphate  (cytosol)

16. Dihydroneopterin monophosphate dephosphorylase (DNMPPA), EC 3.6.1.-
   Dihydroneopterin monophosphate + H2O => Dihydroneopterin + phosphate  (cytosol)

17. 5-Formethyltetrahydrofolate Cyclo-Ligase (FTHFCL), EC 6.3.3.2
   5-formyltetrahydrofolate(2-) + ATP => ADP + 5,10-Methenyltetrahydrofolate + phosphate  (cytosol)
   Genes: ABAYE_RS13785

18. Methenyltetrahydrofolate Cyclohydrolase (MTHFC), EC 3.5.4.9
   H2O + 5,10-Methenyltetrahydrofolate <=> 10-Formyltetrahydrofolate + H+  (cytosol)
   Genes: ABAYE_RS04600 and ABAYE_RS04600

19. formyltetrahydrofolate deformylase (FTHFD), EC 3.5.1.10
   10-Formyltetrahydrofolate + H2O => Formate + H+ + 5,6,7,8-Tetrahydrofolate  (cytosol)
   Genes: ABAYE_RS16520

20. Methylenetetrahydrofolate Dehydrogenase (NADP) (MTHFD), EC 1.5.1.5
   5,10-Methylenetetrahydrofolate + NADP+ <=> 5,10-Methenyltetrahydrofolate + NADPH  (cytosol)
   Genes: ABAYE_RS04600 and ABAYE_RS04600

21. methylenetetrahydrofolate reductase NADPH2 (METFR), EC 1.5.1.20
   5-Methyltetrahydrofolate + NADP+ <=> 2 H+ + 5,10-Methylenetetrahydrofolate + NADPH  (cytosol)
   Genes: ABAYE_RS09260 or ABAYE_RS06150

22. GTP 7, 8-8, 9-Dihydrolase (r0120), EC 3.5.4.16
   GTP + H2O => Formamidopyrimidine nucleoside triphosphate  (cytosol)
   Genes: ABAYE_RS06005

23. Formamidopyrimidine Nucleoside Triphosphate 7, 8-8, 9-Dihydrolase (r0775), EC 3.5.4.16
   Formamidopyrimidine nucleoside triphosphate + H2O => 2,5-Diaminopyrimidine nucleoside triphosphate + Formate + H+  (cytosol)
   Genes: ABAYE_RS06005

24. GTP 7, 8-8, 9-Dihydrolase (r0777), EC 3.5.4.16
   2,5-Diaminopyrimidine nucleoside triphosphate => 2,5-Diamino-6-(5-triphosphoryl-3,4-trihydroxy-2-oxopentyl)- amino-4-oxopyrimidine  (cytosol)
   Genes: ABAYE_RS06005

25. 2-Amino-4-Hydroxy-6- (Erythro-1, 2, 3-Trihydroxypropyl) Dihydropteridine Triphosphate 7, 8-8, 9-Dihydrolase (r0708), EC 3.5.4.16
   7,8-dihydroneopterin 3-triphosphate(4-) + H2O => 2,5-Diamino-6-(5-triphosphoryl-3,4-trihydroxy-2-oxopentyl)- amino-4-oxopyrimidine  (cytosol)
   Genes: ABAYE_RS06005

Genes: 509173.8.980.peg, 509173.8.1159_21.peg, 509173.8.3011_22.peg, ABAYE_RS16455, ABAYE_RS00540, 509173.8.912.peg, ABAYE_RS18090, ABAYE_RS16490, ABAYE_RS19460, 509173.8.3183_12.peg, 509173.8.3449_12.peg, 509173.8.687_11_19.peg, 509173.8.1427_7.peg, ABAYE_RS04565, 509173.8.3447.peg, 509173.8.3474.peg, 509173.8.869.peg, ABAYE_RS03620, ABAYE_RS13785, ABAYE_RS16520, 509173.8.1428.peg, 509173.8.3057.peg, ABAYE_RS09260, ABAYE_RS06150, ABAYE_RS04600, ABAYE_RS06005